Phenylalanine metabolism in Erysipelotrichaceae nov ERR1203963
Subsystem of AGORA2 Erysipelotrichaceae nov ERR1203963, a genome-scale metabolic model of Erysipelotrichaceae nov ERR1203963, version 2.01. It holds 10 reactions and 14 genes.

1. 3-deoxy-D-arabino-heptulosonate 7-phosphate synthetase (DDPA), EC 4.1.2.15
   D-Erythrose 4-phosphate + H2O + Phosphoenolpyruvate → 2-Dehydro-3-deoxy-D-arabino-heptonate 7-phosphate + phosphate  (cytosol)
   Genes: (ERR1203963.contigs.RAST.CDS.52 or ERR1203963.contigs.RAST.CDS.146 or ERR1203963.contigs.RAST.CDS.131 or ERR1203963.contigs.RAST.CDS.304) and unknown genes

2. 3-dehydroquinate synthase (DHQS), EC 4.2.3.4
   2-Dehydro-3-deoxy-D-arabino-heptonate 7-phosphate → 3-Dehydroquinate + phosphate  (cytosol)
   Genes: ERR1203963.contigs.RAST.CDS.145

3. 3-dehydroquinate dehydratase, irreversible (DHQTi), EC 4.2.1.10
   3-Dehydroquinate → 3-Dehydroshikimate + H2O  (cytosol)
   Genes: ERR1203963.contigs.RAST.CDS.223

4. shikimate dehydrogenase (SHK3Dr), EC 1.1.1.25
   3-Dehydroshikimate + H+ + NADPH ⇌ NADP+ + Shikimate  (cytosol)
   Genes: ERR1203963.contigs.RAST.CDS.1555 or ERR1203963.contigs.RAST.CDS.836

5. shikimate kinase (SHKK), EC 2.7.1.71
   ATP + Shikimate → ADP + H+ + Shikimate 5-phosphate  (cytosol)
   Genes: ERR1203963.contigs.RAST.CDS.141

6. 3-phosphoshikimate 1-carboxyvinyltransferase (PSCVT), EC 2.5.1.19
   Phosphoenolpyruvate + Shikimate 5-phosphate ⇌ 5-O-(1-Carboxyvinyl)-3-phosphoshikimate + phosphate  (cytosol)
   Genes: ERR1203963.contigs.RAST.CDS.144

7. chorismate synthase (CHORS), EC 4.2.3.5
   5-O-(1-Carboxyvinyl)-3-phosphoshikimate → chorismate + phosphate  (cytosol)
   Genes: ERR1203963.contigs.RAST.CDS.143

8. L-arogenate:2-oxoglutarate aminotransferase (LARGNAT), EC 2.6.1.57
   L-Arogenate + Oxaloacetate ⇌ L-aspartate + Prephenate  (cytosol)
   Genes: ERR1203963.contigs.RAST.CDS.2745

9. prephenate dehydratase (PPNDH), EC 4.2.1.51
   H+ + Prephenate → CO2 + H2O + keto-phenylpyruvate  (cytosol)
   Genes: ERR1203963.contigs.RAST.CDS.142

10. Phenylalanine Transaminase (PHETA1), EC 2.6.1.1, 2.6.1.42, 2.6.1.5, 2.6.1.57, 2.6.1.58, 2.6.1.9
   2-Oxoglutarate + L-phenylalanine ⇌ L-glutamate + keto-phenylpyruvate  (cytosol)
   Genes: ERR1203963.contigs.RAST.CDS.2745 or (ERR1203963.contigs.RAST.CDS.63 and unknown gene)

Genes: ERR1203963.contigs.RAST.CDS.143, ERR1203963.contigs.RAST.CDS.52, ERR1203963.contigs.RAST.CDS.146, ERR1203963.contigs.RAST.CDS.131, ERR1203963.contigs.RAST.CDS.304, ERR1203963.contigs.RAST.CDS.145, ERR1203963.contigs.RAST.CDS.223, ERR1203963.contigs.RAST.CDS.2745, ERR1203963.contigs.RAST.CDS.63, ERR1203963.contigs.RAST.CDS.142, ERR1203963.contigs.RAST.CDS.144, ERR1203963.contigs.RAST.CDS.1555, ERR1203963.contigs.RAST.CDS.836, ERR1203963.contigs.RAST.CDS.141